Biosynthesis of amino acids - Streptococcus constellatus subsp. pharyngis C1050
KEGG pathway scg01230
Organism: Streptococcus constellatus subsp. pharyngis C1050 (Prokaryotes > Bacteria > Bacilli > Streptococcus)
The steps and any description are KEGG's general ones. This genome's genes are matched to them by orthology.
Class: Pathway map

This map presents a modular architecture of the biosynthesis pathways of twenty amino acids, which may be viewed as consisting of the core part and its extensions. The core part is the KEGG module for conversion of three-carbon compounds from glyceraldehyde-3P to pyruvate, together with the pathways around serine and glycine. This KEGG module is the most conserved one in the KEGG MODULE database and is found in almost all the completely sequenced genomes. The extensions are the pathways containing the reaction modules RM001, RM033, RM032, and RM002 for biosynthesis of branched-chain amino acids (left) and basic amino acids (bottom), and the pathways for biosynthesis of histidine and aromatic amino acids (top right). It is interesting to note that the so-called essential amino acids that cannot be synthesized in human and other organisms generally appear in these extensions. Furthermore, the bottom extension of basic amino acids appears to be most divergent containing multiple pathways for lysine biosynthesis and multiple gene sets for arginine biosynthesis.

Glycolysis, core module involving three-carbon compounds (module M00002, complete in this genome)
Step 1: Glycerone phosphate <=> D-Glyceraldehyde 3-phosphate. D-Glyceraldehyde 3-phosphate <=> Glycerone phosphate (R01015, EC 5.3.1.1). Catalysed by triosephosphate isomerase (TIM): tpiA (SCI_1346), SCI_1931.
Step 2: D-Glyceraldehyde 3-phosphate <=> 3-Phospho-D-glyceroyl phosphate. D-Glyceraldehyde 3-phosphate + Orthophosphate + NAD+ <=> 3-Phospho-D-glyceroyl phosphate + NADH + H+ (R01061, EC 1.2.1.12). Catalysed by glyceraldehyde 3-phosphate dehydrogenase (phosphorylating): gap (SCI_0219).
Step 3: 3-Phospho-D-glyceroyl phosphate <=> 3-Phospho-D-glycerate. ATP + 3-Phospho-D-glycerate <=> ADP + 3-Phospho-D-glyceroyl phosphate (R01512, EC 2.7.2.3). Catalysed by phosphoglycerate kinase: pgk (SCI_1737).
Step 4: 3-Phospho-D-glycerate <=> 2-Phospho-D-glycerate. 2-Phospho-D-glycerate <=> 3-Phospho-D-glycerate (R01518, EC 5.4.2.11). Catalysed by 2,3-bisphosphoglycerate-dependent phosphoglycerate mutase: SCI_0706, gpmA (SCI_1447).
Step 5: 2-Phospho-D-glycerate <=> Phosphoenolpyruvate. 2-Phospho-D-glycerate <=> Phosphoenolpyruvate + H2O (R00658, EC 4.2.1.11). Catalysed by enolase 1/2/3: eno (SCI_0984).
Step 6: Phosphoenolpyruvate => Pyruvate. ATP + Pyruvate <=> ADP + Phosphoenolpyruvate (R00200, EC 2.7.1.40). Catalysed by pyruvate kinase: pyk (SCI_0715).

Threonine biosynthesis, aspartate => homoserine => threonine (module M00018, complete in this genome)
Step 1: L-Aspartate => 4-Phospho-L-aspartate. ATP + L-Aspartate <=> ADP + 4-Phospho-L-aspartate (R00480, EC 2.7.2.4). Catalysed by aspartate kinase: lysC (SCI_0313).
Step 2: 4-Phospho-L-aspartate => L-Aspartate 4-semialdehyde. L-Aspartate 4-semialdehyde + Orthophosphate + NADP+ <=> 4-Phospho-L-aspartate + NADPH + H+ (R02291, EC 1.2.1.11). Catalysed by aspartate-semialdehyde dehydrogenase: asd (SCI_0754).
Step 3: L-Aspartate 4-semialdehyde => L-Homoserine. L-Homoserine + NAD+ <=> L-Aspartate 4-semialdehyde + NADH + H+ (R01773, EC 1.1.1.3). Catalysed by homoserine dehydrogenase: hom (SCI_0773). Alternatively: L-Homoserine + NADP+ <=> L-Aspartate 4-semialdehyde + NADPH + H+ (R01775, EC 1.1.1.3). Catalysed by homoserine dehydrogenase: hom.
Step 4: L-Homoserine => O-Phospho-L-homoserine. ATP + L-Homoserine <=> ADP + O-Phospho-L-homoserine (R01771, EC 2.7.1.39). Catalysed by homoserine kinase: thrB (SCI_0774).
Step 5: O-Phospho-L-homoserine => L-Threonine. O-Phospho-L-homoserine + H2O <=> L-Threonine + Orthophosphate (R01466, EC 4.2.3.1). Catalysed by threonine synthase: thrC (SCI_0129).

Pentose phosphate pathway, non-oxidative phase, fructose-6P => ribose-5P (module M00007, complete in this genome)
Step 1: D-Fructose 6-phosphate + D-Glyceraldehyde 3-phosphate <=> D-Erythrose 4-phosphate + D-Xylulose 5-phosphate (R01067, EC 2.2.1.1). Catalysed by transketolase: tkt (SCI_1714).
Step 2: D-Erythrose 4-phosphate + D-Fructose 6-phosphate <=> Sedoheptulose 7-phosphate + D-Glyceraldehyde 3-phosphate. Sedoheptulose 7-phosphate + D-Glyceraldehyde 3-phosphate <=> D-Erythrose 4-phosphate + D-Fructose 6-phosphate (R08575, EC 2.2.1.2). Catalysed by transaldolase: fsa (SCI_1360), SCI_1621.
Step 3: Sedoheptulose 7-phosphate + D-Glyceraldehyde 3-phosphate <=> D-Ribose 5-phosphate + D-Xylulose 5-phosphate (R01641, EC 2.2.1.1). Catalysed by transketolase: tkt.
Step 4: D-Xylulose 5-phosphate <=> D-Ribulose 5-phosphate. D-Ribulose 5-phosphate <=> D-Xylulose 5-phosphate (R01529, EC 5.1.3.1). Catalysed by ribulose-phosphate 3-epimerase: rpe (SCI_0209).
Step 5: D-Ribulose 5-phosphate <=> D-Ribose 5-phosphate. D-Ribose 5-phosphate <=> D-Ribulose 5-phosphate (R01056, EC 5.3.1.6). Catalysed by ribose 5-phosphate isomerase A: rpiA (SCI_1340).

Cysteine biosynthesis, serine => cysteine (module M00021, complete in this genome)
Step 1: L-Serine => O-Acetyl-L-serine. L-Serine + Acetyl-CoA <=> O-Acetyl-L-serine + CoA (R00586, EC 2.3.1.30). Catalysed by serine O-acetyltransferase: cysE (SCI_1655).
Step 2: O-Acetyl-L-serine + Hydrogen sulfide => L-Cysteine. O-Acetyl-L-serine + Hydrogen sulfide <=> L-Cysteine + Acetate (R00897, EC 2.5.1.47). Catalysed by cysteine synthase: cysK (SCI_0460).

Shikimate pathway, phosphoenolpyruvate + erythrose-4P => chorismate (module M00022, partly present)
Step 1: Phosphoenolpyruvate + D-Erythrose 4-phosphate => 2-Dehydro-3-deoxy-D-arabino-heptonate 7-phosphate. Phosphoenolpyruvate + D-Erythrose 4-phosphate + H2O <=> 2-Dehydro-3-deoxy-D-arabino-heptonate 7-phosphate + Orthophosphate (R01826, EC 2.5.1.54). Catalysed by 3-deoxy-7-phosphoheptulonate synthase: aroG (SCI_1583).
Step 2: 2-Dehydro-3-deoxy-D-arabino-heptonate 7-phosphate => 3-Dehydroquinate. 2-Dehydro-3-deoxy-D-arabino-heptonate 7-phosphate <=> 3-Dehydroquinate + Orthophosphate (R03083, EC 4.2.3.4). Catalysed by 3-dehydroquinate synthase: aroB (SCI_1332).
Step 3: 3-Dehydroquinate => 3-Dehydroshikimate. 3-Dehydroquinate <=> 3-Dehydroshikimate + H2O (R03084, EC 4.2.1.10). Catalysed by 3-dehydroquinate dehydratase I: aroD (SCI_1334).
Step 4: 3-Dehydroshikimate => Shikimate. Reaction R02413. No gene is listed for this step.
Step 5: Shikimate => Shikimate 3-phosphate. ATP + Shikimate <=> ADP + Shikimate 3-phosphate (R02412, EC 2.7.1.71). Catalysed by shikimate kinase: aroK (SCI_1325).
Step 6: Shikimate 3-phosphate => 5-O-(1-Carboxyvinyl)-3-phosphoshikimate. Phosphoenolpyruvate + Shikimate 3-phosphate <=> Orthophosphate + 5-O-(1-Carboxyvinyl)-3-phosphoshikimate (R03460, EC 2.5.1.19). Catalysed by 3-phosphoshikimate 1-carboxyvinyltransferase: aroA (SCI_1326).
Step 7: 5-O-(1-Carboxyvinyl)-3-phosphoshikimate => Chorismate. 5-O-(1-Carboxyvinyl)-3-phosphoshikimate <=> Chorismate + Orthophosphate (R01714, EC 4.2.3.5). Catalysed by chorismate synthase: aroC (SCI_1331).

Cysteine biosynthesis, methionine => cysteine (module M00609, partly present)
Step 1: L-Methionine => S-Adenosyl-L-methionine. Orthophosphate + Diphosphate + S-Adenosyl-L-methionine <=> ATP + L-Methionine + H2O (R00177, EC 2.5.1.6). Catalysed by S-adenosylmethionine synthetase: metK (SCI_0867).
Step 2: S-Adenosyl-L-methionine => S-Adenosyl-L-homocysteine. Reaction R10404. No gene is listed for this step.
Step 3: S-Adenosyl-L-homocysteine => S-Ribosyl-L-homocysteine. S-Adenosyl-L-homocysteine + H2O <=> S-Ribosyl-L-homocysteine + Adenine (R00194, EC 3.2.2.9). Catalysed by adenosylhomocysteine nucleosidase: pfs (SCI_0560).
Step 4: S-Ribosyl-L-homocysteine => L-Homocysteine. S-Ribosyl-L-homocysteine <=> (S)-4,5-Dihydroxypentane-2,3-dione + L-Homocysteine (R01291, EC 4.4.1.21). Catalysed by S-ribosylhomocysteine lyase: luxS (SCI_0427).
Step 5: L-Homocysteine => L-Cystathionine. Reaction R10305. No gene is listed for this step.
Step 6: L-Cystathionine => L-Cysteine. Reaction R01001. No gene is listed for this step.

Phenylalanine biosynthesis, chorismate => phenylpyruvate => phenylalanine (module M00024, partly present)
Step 1: Chorismate <=> Prephenate (R01715, EC 5.4.99.5). Catalysed by chorismate mutase: SCI_1050.
Step 2: Prephenate => Phenylpyruvate. Prephenate <=> Phenylpyruvate + H2O + CO2 (R01373, EC 4.2.1.51). Catalysed by prephenate dehydratase: pheA (SCI_1324).
Step 3: Phenylpyruvate => L-Phenylalanine. Reaction R00694. No gene is listed for this step.

Formaldehyde assimilation, ribulose monophosphate pathway (module M00345, partly present)
Step 1: D-Ribulose 5-phosphate + Formaldehyde <=> D-arabino-Hex-3-ulose 6-phosphate. Reaction R05338. No gene is listed for this step.
Step 2: D-arabino-Hex-3-ulose 6-phosphate <=> D-Fructose 6-phosphate. Reaction R05339. No gene is listed for this step.
Step 3: D-Fructose 6-phosphate <=> D-Fructose 1,6-bisphosphate. ATP + D-Fructose 6-phosphate <=> ADP + D-Fructose 1,6-bisphosphate (R00756, EC 2.7.1.11). Catalysed by 6-phosphofructokinase 1: pfkA (SCI_0714).
Step 4: D-Fructose 1,6-bisphosphate <=> D-Glyceraldehyde 3-phosphate. D-Fructose 1,6-bisphosphate <=> Glycerone phosphate + D-Glyceraldehyde 3-phosphate (R01068, EC 4.1.2.13). Catalysed by fructose-bisphosphate aldolase, class II: fba (SCI_0374).

Further reactions
  Pyruvate => (S)-2-Acetolactate. (S)-2-Acetolactate + CO2 <=> 2 Pyruvate (R00226, EC 2.2.1.6). Catalysed by acetolactate synthase I/II/III large subunit: SCI_0645.
  2-Oxobutanoate => (S)-2-Aceto-2-hydroxybutanoate. Pyruvate + 2-Oxobutanoate <=> (S)-2-Aceto-2-hydroxybutanoate + CO2 (R08648, EC 2.2.1.6). Catalysed by acetolactate synthase I/II/III large subunit: SCI_0645.
  N-Acetyl-L-2-amino-6-oxopimelate => N6-Acetyl-LL-2,6-diaminoheptanedioate. N6-Acetyl-LL-2,6-diaminoheptanedioate + 2-Oxoglutarate <=> N-Acetyl-L-2-amino-6-oxopimelate + L-Glutamate (R04467, EC 2.6.1.-). Catalysed by aminotransferase: araT (SCI_0042).
  N-Succinyl-LL-2,6-diaminoheptanedioate => LL-2,6-Diaminoheptanedioate. N-Succinyl-LL-2,6-diaminoheptanedioate + H2O <=> Succinate + LL-2,6-Diaminoheptanedioate (R02734, EC 3.5.1.18). Catalysed by succinyl-diaminopimelate desuccinylase: SCI_1551.
  L-Cystathionine => L-Homocysteine. L-Cystathionine + H2O <=> L-Homocysteine + Ammonia + Pyruvate (R01286, EC 4.4.1.13). Catalysed by cysteine-S-conjugate beta-lyase: lcd (SCI_0514).
  L-Glutamate => N-Acetyl-L-glutamate. Acetyl-CoA + L-Glutamate <=> CoA + N-Acetyl-L-glutamate (R00259, EC 2.3.1.1). Catalysed by N-acetylglutamate synthase: SCI_0154.
  Carbamoyl phosphate + L-Ornithine => L-Citrulline. Carbamoyl phosphate + L-Ornithine <=> Orthophosphate + L-Citrulline (R01398, EC 2.1.3.3). Catalysed by ornithine carbamoyltransferase: arcB (SCI_0595).
  O-Phospho-L-serine => L-Serine. O-Phospho-L-serine + H2O <=> L-Serine + Orthophosphate (R00582, EC 3.1.3.3). Catalysed by phosphoserine phosphatase: serB (SCI_1096).
  Prephenate => 3-(4-Hydroxyphenyl)pyruvate. Prephenate + NAD+ <=> 3-(4-Hydroxyphenyl)pyruvate + CO2 + NADH + H+ (R01728, EC 1.3.1.12). Catalysed by prephenate dehydrogenase: SCI_1328.
  L-Arogenate => L-Phenylalanine. L-Arogenate <=> L-Phenylalanine + H2O + CO2 (R00691, EC 4.2.1.51). Catalysed by prephenate dehydratase: pheA.
  D-Ribose 5-phosphate => 5-Phospho-alpha-D-ribose 1-diphosphate. ATP + D-Ribose 5-phosphate <=> AMP + 5-Phospho-alpha-D-ribose 1-diphosphate (R01049, EC 2.7.6.1). Catalysed by ribose-phosphate pyrophosphokinase: prs1 (SCI_0041), SCI_0738.
  L-Histidinol phosphate => L-Histidinol. L-Histidinol phosphate + H2O <=> L-Histidinol + Orthophosphate (R03013, EC 3.1.3.15). Catalysed by histidinol-phosphatase (PHP family): SCI_0987.
  L-Glutamate => L-Glutamine. ATP + L-Glutamate + Ammonia <=> ADP + Orthophosphate + L-Glutamine (R00253, EC 6.3.1.2). Catalysed by glutamine synthetase: glnA (SCI_1734).
  Glycine <=> L-Serine. 5,10-Methylenetetrahydrofolate + Glycine + H2O <=> Tetrahydrofolate + L-Serine (R00945, EC 2.1.2.1). Catalysed by glycine hydroxymethyltransferase: glyA (SCI_0917).
  L-Serine => Pyruvate. L-Serine <=> Pyruvate + Ammonia (R00220, EC 4.3.1.17). Catalysed by L-serine dehydratase: sdaB (SCI_1915), sdaA (SCI_1916).
  2-Oxoglutarate <=> L-Glutamate. L-Alanine + 2-Oxoglutarate <=> Pyruvate + L-Glutamate (R00258, EC 2.6.1.2). Catalysed by alanine-synthesizing transaminase: aspC (SCI_1576).
  O-Phospho-L-serine => L-Cysteine. O-Phospho-L-serine + Hydrogen sulfide <=> L-Cysteine + Orthophosphate (R07274, EC 2.5.1.47). Catalysed by cysteine synthase: cysK.

Modules complete in this genome
  Cysteine biosynthesis, serine => cysteine (M00021)
  Glycolysis, core module involving three-carbon compounds (M00002)
  PRPP biosynthesis, ribose-5P => PRPP (M00005)
  Pentose phosphate pathway, non-oxidative phase, fructose-6P => ribose-5P (M00007)
  Threonine biosynthesis, aspartate => homoserine => threonine (M00018)
